AGORA2 Helicobacter pylori Gambia94 24: Ubiquinone and other terpenoid-quinone biosynthesis
Organism: Helicobacter pylori Gambia94 24
19 reactions and 8 genes.
Reactions are grouped by the subsystem they have in other AGORA2 strains.

reaction | equation | compartment | EC | gene rule | PMID
S-adenosylmethione:2-demthylmenaquinone methyltransferase (menaquinone 8) | 2-Demethylmenaquinone 8 + S-Adenosyl-L-methionine <-> S-Adenosyl-L-homocysteine + H+ + Menaquinone 8 | cytoplasm | - | 907240.3.1558.peg | -
Chorismate dehydratase | chorismate -> 3-[(1-Carboxyvinyl)oxy]benzoate + H2O | cytoplasm | - | 907240.3.804.peg | -
Aminodeoxyfutalosine synthase | 3-[(1-Carboxyvinyl)oxy]benzoate + S-Adenosyl-L-methionine + H2O -> 6-Amino-6-deoxyfutalosine + Bicarbonate + L-methionine | cytoplasm | - | 907240.3.675.peg | -
Aminodeoxyfutalosine deaminase | 6-Amino-6-deoxyfutalosine + H2O -> Futalosinate + Ammonium | cytoplasm | - | 907240.3.97.peg | -
Futalosine hydrolase | Futalosinate + H2O -> Dehypoxanthine futalosinate + Hypoxanthine | cytoplasm | - | 907240.3.97.peg | -
Dehypoxanthine futalosine:S-adenosyl-L-methionine oxidoreductase (cyclizing) | S-Adenosyl-L-methionine + Dehypoxanthine futalosinate -> Cyclic dehypoxanthine futalosine + 5-Deoxyadenosine + H+ + L-methionine | cytoplasm | - | 907240.3.678.peg | -
1,4-dihydroxy-6-naphthoate synthase (predicted reaction) | Cyclic dehypoxanthine futalosine -> 1,4-dihydroxy-6-naphthoate + D-Glyceraldehyde | cytoplasm | - | 907240.3.161.peg | -
1,4-dihydroxy-6-naphthoate octaprenyltransferase (predicted reaction) | 1,4-dihydroxy-6-naphthoate + H+ + all-trans-Octaprenyl diphosphate -> 2-Demethylmenaquinol 8 + CO2 + Diphosphate | cytoplasm | - | 907240.3.1092.peg or 907240.3.1407.peg | -
S-adenosylmethione:2-demthylmenaquinole methyltransferase (menaquinone 8) | 2-Demethylmenaquinol 8 + S-Adenosyl-L-methionine -> S-Adenosyl-L-homocysteine + H+ + Menaquinol 8 | cytoplasm | 2.1.1.163 | - | -
Aminodeoxyfutalosine nucleosidase | 6-Amino-6-deoxyfutalosine + H2O -> Adenine + Dehypoxanthine futalosinate + H+ | cytoplasm | - | 907240.3.97.peg | -
Chorismate pyruvate lyase | chorismate -> 4-hydroxybenzoate + Pyruvate | cytoplasm | 4.1.3.40 | - | -
Hydroxybenzoate octaprenyltransferase | 4-hydroxybenzoate + all-trans-Octaprenyl diphosphate -> 3-Octaprenyl-4-hydroxybenzoate + Diphosphate | cytoplasm | 2.5.1.39 | - | -
Octaprenyl-hydroxybenzoate decarboxylase | 3-Octaprenyl-4-hydroxybenzoate + H+ -> 2-Octaprenylphenol + CO2 | cytoplasm | 4.1.1.- | - | -
2-Octaprenylphenol hydroxylase (anaerobic) | 2-Octaprenylphenol + 2 ATP + 3 H2O + NAD+ -> 2-Octaprenyl-6-hydroxyphenol + 2 ADP + 3 H+ + NADH + 2 phosphate | cytoplasm | - | - | -
2-octaprenyl-6-hydroxyphenol methylase | 2-Octaprenyl-6-hydroxyphenol + S-Adenosyl-L-methionine -> 2-Octaprenyl-6-methoxyphenol + S-Adenosyl-L-homocysteine + H+ | cytoplasm | 2.1.1.222, 2.1.1.64 | - | -
2-octaprenyl-6-methoxyphenol hydroxylase (anaerobic) | 2-Octaprenyl-6-methoxyphenol + 2 ATP + 3 H2O + NAD+ -> 2-Octaprenyl-6-methoxy-1,4-benzoquinol + 2 ADP + 3 H+ + NADH + 2 phosphate | cytoplasm | 1.14.13.- | - | -
2-Octaprenyl-6-methoxy-benzoquinol methylase | 2-Octaprenyl-6-methoxy-1,4-benzoquinol + S-Adenosyl-L-methionine -> 2-Octaprenyl-3-methyl-6-methoxy- 1,4-benzoquinol + S-Adenosyl-L-homocysteine + H+ | cytoplasm | 2.1.1.201 | - | -
2-Octaprenyl-3-methyl-6-methoxy-1,4-benzoquinol hydroxylase (anaerobic) | 2-Octaprenyl-3-methyl-6-methoxy- 1,4-benzoquinol + 2 ATP + 3 H2O + NAD+ -> 2-Octaprenyl-3-methyl-5-hydroxy-6-methoxy-1,4-benzoquinol + 2 ADP + 3 H+ + NADH + 2 phosphate | cytoplasm | 1.14.13.- | - | -
3-Dimethylubiquinonol 3-methyltransferase | 2-Octaprenyl-3-methyl-5-hydroxy-6-methoxy-1,4-benzoquinol + S-Adenosyl-L-methionine -> S-Adenosyl-L-homocysteine + H+ + Ubiquinol-8 | cytoplasm | 2.1.1.64 | - | -

Genes: 907240.3.97.peg, 907240.3.675.peg, 907240.3.1558.peg, 907240.3.804.peg, 907240.3.1092.peg, 907240.3.1407.peg, 907240.3.161.peg, 907240.3.678.peg